One subsystem of Enterobacter-Hormaechei (paromita98/RECONSTRUCTION-OF-GENOME-SCALE-METABOLIC-MODEL), a genome-scale metabolic model of Enterobacter hormaechei: 4 reactions and 2 genes.

1. glutamine synthetase, putative, EC 6.3.1.2
   NH3 + ATP + Undecaprenyl-diphospho-N-acetylmuramoyl-(N-acetylglucosamine)-L-alanyl-D-glutamyl-L-lysyl-D-alanyl-D-alanine => Phosphate + H+ + ADP + Undecaprenyl-diphospho-N-acetylmuramoyl-(N-acetylglucosamine)-L-alanyl-D-glutaminyl-L-lysyl-D-alanyl-D-alanine  (cytosol)
   Genes: NZ_CP035385_1_4784735_4786123

2. glutamine synthetase, putative, EC 6.3.1.2
   NH3 + ATP + Undecaprenyl-diphospho-N-acetylmuramoyl--N-acetylglucosamine-L-ala-D-glu-meso-2-6-diaminopimeloyl-D-ala-D-ala => Phosphate + H+ + ADP + Undecaprenyl-diphospho-N-acetylmuramoyl-(N-acetylglucosamine)-L-alanyl-D-glutaminyl-meso-2,6-diaminopimeloyl-D-alanyl-D-alanine  (cytosol)
   Genes: NZ_CP035385_1_4784735_4786123

3. L-Glutamate:ammonia ligase (ADP-forming), EC 6.3.1.2
   NH3 + ATP + L-Glutamate => Phosphate + H+ + ADP + L-Glutamine  (cytosol)
   Genes: NZ_CP035385_1_4784735_4786123

4. L-Glutamate:ferredoxin oxidoreductase (transaminating), EC 1.4.7.1
   2 H+ + 2-Oxoglutarate + L-Glutamine + 2 Reducedferredoxin => 2 L-Glutamate + 2 Oxidizedferredoxin  (cytosol)
   Genes: NZ_CP035385_1_4274214_4278722

Genes: NZ_CP035385_1_4784735_4786123, NZ_CP035385_1_4274214_4278722

Subsystem: ammonia assimilation cycle II